GCA_002925905.1 (dienerlab/2026_strain_course): uracil degradation II (oxidative)
Organism: an organism or community that the file does not name
3 reactions and 1 gene.

1. Barbiturate amidohydrolase (rxn01542_c0), EC 3.5.2.1
   2 H2O + Malonylurea -> Urea + Malonate  (cytosol)
   Genes: PRDB01000032_1_16

2. Barbiturate amidohydrolase (rxn06105_c0), EC 3.5.2.1
   H2O + H+ + Malonylurea -> Malonuric acid  (cytosol)
   Genes: PRDB01000032_1_16

3. 5-Methylbarbiturate amidohydrolase (rxn11578_c0), EC 3.5.2.1
   2 H2O + 5-Methylbarbiturate -> 2 H+ + Urea + Methylmalonate  (cytosol)
   Genes: PRDB01000032_1_16